One subsystem of SRR9220193.asm1 (Gibbons-Lab/2021_microbiome_course_data), a genome-scale metabolic model of an organism or community that the file does not name: 9 reactions and 7 genes.
The model file names no subsystems; reactions are grouped by the subsystem or pathway that their identifiers have in BiGG, VMH, KEGG or MetaCyc, so a group may be only a fragment of its pathway.

1. Allantoinase, EC 3.5.2.5
   Allantoin + H2O => Allantoate + H+  (cytosol)
   Genes: k141_62_10
   Rhea 30819, 30820; MetaNetX MNXR95769

2. Carbamate kinase, EC 2.7.2.2
   ATP + CO2 + Ammonium <=> ADP + Carbamoyl phosphate + 2 H+  (cytosol)
   Genes: k141_79_35
   Rhea 10152, 10153; KEGG R00150; MetaNetX MNXR96482

3. Glutamate dehydrogenase (NAD), EC 1.4.1.2, 1.4.1.3, 1.4.1.4
   L-Glutamate + H2O + Nicotinamide adenine dinucleotide <=> 2-Oxoglutarate + 2 H+ + Nicotinamide adenine dinucleotide - reduced + Ammonia  (cytosol)
   Genes: k141_150_2
   Rhea 15133, 15134; KEGG R00243; MetaNetX MNXR100085

4. Carboxylic acid dissociation
   CO2 + H2O <=> Carbonic acid  (cytosol)
   Genes: k141_62_2
   MetaNetX MNXR138493

5. NADH:flavorubredoxin oxidoreductase, EC 1.7.1.14
   H+ + Nicotinamide adenine dinucleotide - reduced + 2 Nitric oxide => H2O + Nitrous oxide + Nicotinamide adenine dinucleotide  (cytosol)
   Genes: k141_166_22 or k141_23_33
   Rhea 29607, 29608; KEGG R02492; MetaNetX MNXR101954

6. Nitrite Reductase (NADPH), EC 1.7.1.4
   5 H+ + 3 Nicotinamide adenine dinucleotide phosphate - reduced + Nitrite => 2 H2O + 3 Nicotinamide adenine dinucleotide phosphate + Ammonium  (cytosol)
   Genes: k141_166_22 or k141_23_72
   Rhea 24632, 24633; KEGG R00789; MetaNetX MNXR102063

7. Nitrite reductase (NADH)
   4 H+ + 3 Nicotinamide adenine dinucleotide - reduced + Nitrite => H2O + 3 Nicotinamide adenine dinucleotide + Ammonium hydroxide  (cytosol)
   Genes: k141_23_72
   MetaNetX MNXR102068

8. Nitrite reductase (NADPH), EC 1.7.1.4
   4 H+ + 3 Nicotinamide adenine dinucleotide phosphate - reduced + Nitrite => H2O + 3 Nicotinamide adenine dinucleotide phosphate + Ammonium hydroxide  (cytosol)
   Genes: k141_23_72
   MetaNetX MNXR102069

9. Ureidoglycolate hydrolase, EC 3.5.1.116, 3.5.3.19
   H2O + 2 H+ + (-)-Ureidoglycolate => CO2 + Glyoxylate + 2 Ammonium  (cytosol)
   Rhea 19809, 19810; KEGG R00469; MetaNetX MNXR105091

Subsystem: Nitrogen metabolism